One subsystem of iCN718 strain model 470.775, a genome-scale metabolic model of Acinetobacter baumannii strain 470.775: 4 reactions and 16 genes.

1. Acetyl-CoA carboxylase, EC 6.4.1.2
   Acetyl-CoA + ATP C10H12N5O13P3 + Bicarbonate -> ADP C10H12N5O10P2 + H+ + Malonyl CoA C24H33N7O19P3S + Phosphate  (cytosol)
   Genes: (ABAYE0614 or ABAYE1537 or ABAYE1538 or ABAYE3153) and (ABAYE1537 or ABAYE2291 or ABAYE2438)

2. Malonyl-CoA-ACP transacylase, EC 2.3.1.-, 2.3.1.0, 2.3.1.39
   Acyl carrier protein + Malonyl CoA C24H33N7O19P3S -> CoA + Malonyl-[acyl-carrier protein]  (cytosol)
   Genes: ABAYE2227 or ABAYE2993

3. Acetyl-CoA ACP transacylase, EC 2.3.1.-, 2.3.1.179, 2.3.1.180
   Acyl carrier protein + Acetyl-CoA -> Acetyl-ACP + CoA  (cytosol)
   Genes: ABAYE2562

4. PPACO
   Acyl carrier protein + Propanoyl-CoA -> CoA + Propanoyl-ACP  (cytosol)
   Genes: ABAYE1514 or ABAYE1706 or ABAYE2246 or (ABAYE2992 and ABAYE3250 and ABAYE2951 and ABAYE2562 and ABAYE1586)

Subsystem: Fatty acid biosynthesis